One subsystem of 334413.6 (emmamglass/PATHGENN), a genome-scale metabolic model of Finegoldia magna ATCC 29328: 5 reactions and 4 genes.
The model file names no subsystems; reactions are grouped by the subsystem or pathway that their identifiers have in BiGG, VMH, KEGG or MetaCyc, so a group may be only a fragment of its pathway.
Identifiers like blq:L21SP5_03905 are KEGG genes, often of other species, which seem to stand in for this genome's matching genes.

1. 5-Formiminotetrahydrofolate:L-glutamate N-formiminotransferase, EC 2.1.2.5
   5-Formiminotetrahydrofolate + L-Glutamate <-> N-Formimino-L-glutamate + Tetrahydrofolate  (cytosol)
   Genes: blq:L21SP5_03905

2. Imidazole acetaldehyde:NAD+ oxidoreductase, EC 1.2.1.3
   Imidazole acetaldehyde + H2O + NAD <-> 4-Imidazoleacetate + NADH + 2 H+  (cytosol)
   Genes: fma:FMG_1327

3. HISTIDPHOS-RXN, EC 3.1.3.15
   L-histidinol-phosphate + H2O -> Phosphate + L-Histidinol  (cytosol)
   Genes: fma:FMG_0406

4. Histidinol dehydrogenase, EC 1.1.1.23
   L-Histidinol + NAD <-> NADH + H+ + L-Histidinal  (cytosol)
   Genes: bcv:Bcav_2396

5. Histidinal dehydrogenase, EC 1.1.1.23
   L-Histidinal + H2O + NAD <-> L-Histidine + NADH + 2 H+  (cytosol)
   Genes: bcv:Bcav_2396

Subsystem: Histidine metabolism